One subsystem of bin1.mdl (vicru93/Community-scale-metabolic-modelling-in-AD), a genome-scale metabolic model of an organism or community that the file does not name: 6 reactions and 5 genes.
The model file names no subsystems; reactions are grouped by the subsystem or pathway that their identifiers have in BiGG, VMH, KEGG or MetaCyc, so a group may be only a fragment of its pathway.

- 2 Glyceraldehyde3-phosphate -> 2 H2O + Phosphate + (4-formyl-2-furyl)methyl phosphate in the cytosol. [c0] (EC 4.2.3.153), encoded by bin1.fa_assembly.RAST.CDS.2154.
- L-Alanine + (4-formyl-2-furyl)methyl phosphate -> Pyruvate + 2-methylamine-furan phosphate in the cytosol. rxn47122_c0 (EC 2.6.1.108), no gene assigned.
- ATP + H+ + 2-methylamine-furan phosphate <-> ADP + 5-(aminomethyl)-3-furanmethanol diphosphate in the cytosol. [c0] (EC 2.7.4.31), encoded by bin1.fa_assembly.RAST.CDS.1807_mRNA and bin1.fa_assembly.RAST.CDS.1807.
- (2S)-2-azaniumyl-5-{[2-(4-hydroxyphenyl)ethyl]amino}-5-oxopentanoate + 5-(aminomethyl)-3-furanmethanol diphosphate -> PPi + H+ + (2S)-2-azaniumyl-5-{[2-(4-{[5-(azaniumylmethyl)furan-3-yl]methoxy}phenyl)ethyl]amino}-5-oxopentanoate in the cytosol. [c0] (EC 2.5.1.131), encoded by bin1.fa_assembly.RAST.CDS.185 and bin1.fa_assembly.RAST.CDS.185_mRNA.
- 2 L-Glutamate + (2S)-2-azaniumyl-5-{[2-(4-{[5-(azaniumylmethyl)furan-3-yl]methoxy}phenyl)ethyl]amino}-5-oxopentanoate -> 2 H2O + methanofuran b in the cytosol. rxn42902_c0, no gene assigned.
- ATP + L-Glutamate + Tyramine -> ADP + Phosphate + H+ + (2S)-2-azaniumyl-5-{[2-(4-hydroxyphenyl)ethyl]amino}-5-oxopentanoate in the cytosol. rxn47516_c0 (EC 6.3.4.24), no gene assigned.

Subsystem: methanofuran biosynthesis